Beta-alanine metabolism in Pseudomonas aeruginosa PABL056
Subsystem of AGORA2 Pseudomonas aeruginosa PABL056, a genome-scale metabolic model of Pseudomonas aeruginosa PABL056, version 2.01. It holds 11 reactions and 37 genes.
Reactions are grouped by the subsystem they have in other AGORA2 strains.

reaction | equation | compartment | EC | gene rule | PMID
22IDPOR: 2,2-iminodipropanoate:NAD+ oxidoreductase (L-alanine-forming) | Alanopine + H2O + NAD+ <=> L-alanine + H+ + NADH + Pyruvate | cytoplasm | - | WP_003084639.1 | -
APATr: B-alanine-pyruvate aminotransferase | beta-alanine + Pyruvate <=> L-alanine + 3-oxopropanoate | cytoplasm | 2.6.1.18 | B476_RS0125205 or B476_RS0132185 or B476_RS0133875 or B476_RS0120715 or B476_RS0114620 | -
CEBALAOR: N-(D-1-carboxyethyl)-beta-alanine:NAD+ oxidoreductase(beta-alanine-forming) | beta-Alanopine + H2O + NAD+ <=> beta-alanine + H+ + NADH + Pyruvate | cytoplasm | - | WP_003084430.1 or B476_RS0124130 | -
NABALAAH: N-Acetyl-beta-alanine amidohydrolase | H2O + N-Acetyl-beta-alanine <=> Acetate + beta-alanine | cytoplasm | - | B476_RS0106625 or WP_003111788.1 | -
3HPCOAHYD: 3-Hydroxyisobutyryl-Coenzyme A Hydrolase | 3-hydroxypropanoyl-CoA(4-) + H2O => 3-hydroxypropionate + CoA + H+ | cytoplasm | 3.1.2.4 | B476_RS0129970 | -
ASP1DC: Aspartate 1-Decarboxylase | L-aspartate + H+ => beta-alanine + CO2 | cytoplasm | 4.1.1.11, 4.1.1.15 | 1214916.3.5916.peg | -
BACOAAL: beta-Alanyl-CoA cmmonia-lyase | beta-Alanyl-CoA <=> H+ + Ammonium + acryloyl-CoA(4-) | cytoplasm | - | WP_003161177.1 or B476_RS0110385 | -
BAMPPALDOX: Beta-Aminopropion Aldehyde:NAD+ Oxidoreductase | beta-Aminopropion aldehyde + H2O + NAD+ => beta-alanine + 2 H+ + NADH | cytoplasm | - | B476_RS0127715 or WP_003141686.1 or WP_019485663.1 or WP_009313359.1 or WP_003137455.1 or B476_RS0124215 or B476_RS0117115 or B476_RS0133885 or WP_019486105.1 or WP_003101230.1 or B476_RS0125200 or WP_019484730.1 or WP_003098285.1 or WP_003089420.1 or B476_RS0130275 or WP_003084042.1 or WP_019486330.1 or B476_RS0130280 or WP_025991865.1 | -
SPMDOX: Spermidine: (Acceptor) Oxidoreductase | H2O + O2 + Spermidine => trimethylenediaminium + 4-Aminobutanal + Hydrogen peroxide | cytoplasm | - | WP_019485700.1 | -
ABUTD: Aminobutyraldehyde Dehydrogenase | 4-Aminobutanal + H2O + NAD+ => 4-Aminobutanoate + 2 H+ + NADH | cytoplasm | 1.2.1.-, 1.2.1.19, 1.2.1.3 | WP_019486105.1 or B476_RS0133885 or B476_RS0117115 or B476_RS0124215 or WP_003101230.1 or WP_019484730.1 or B476_RS0125200 or WP_003098285.1 or WP_003141686.1 or B476_RS0127715 or WP_019485663.1 or WP_009313359.1 or WP_003137455.1 or B476_RS0130280 or WP_025991865.1 or B476_RS0130275 or WP_003089420.1 or WP_003084042.1 or WP_019486330.1 or B476_RS0121305 or WP_003111187.1 or B476_RS0117995 | -
ABUTR: 4-Aminobutyraldehyde:nad[c]+ oxidoreductase | 4-Aminobutanal + H2O + NADP+ <=> 4-Aminobutanoate + 2 H+ + NADPH | cytoplasm | 1.2.1.3 | WP_003101230.1 or B476_RS0124215 or B476_RS0117115 or B476_RS0133885 or WP_019486105.1 or WP_003098285.1 or WP_019484730.1 or B476_RS0125200 or WP_009313359.1 or WP_019485663.1 or WP_003141686.1 or B476_RS0127715 or WP_003137455.1 or B476_RS0130280 or WP_025991865.1 or WP_003084042.1 or WP_003089420.1 or B476_RS0130275 or WP_019486330.1 | -

Genes: WP_003084639.1, B476_RS0129970, WP_019486105.1, B476_RS0133885, B476_RS0117115, B476_RS0124215, WP_003101230.1, WP_019484730.1, B476_RS0125200, WP_003098285.1, WP_003141686.1, B476_RS0127715, WP_019485663.1, WP_009313359.1, WP_003137455.1, B476_RS0130280, WP_025991865.1, B476_RS0130275, WP_003089420.1, WP_003084042.1, WP_019486330.1, B476_RS0121305, WP_003111187.1, B476_RS0117995, B476_RS0125205, B476_RS0132185, B476_RS0133875, B476_RS0120715, B476_RS0114620, 1214916.3.5916.peg, WP_003161177.1, B476_RS0110385, WP_003084430.1, B476_RS0124130, B476_RS0106625, WP_003111788.1, WP_019485700.1